One subsystem of Path2Models BMID000000141659, a genome-scale metabolic model of Pseudoxanthomonas suwonensis (strain 11-1): 25 reactions and 17 genes.
The model assigns no subsystems; reactions are grouped by the KEGG pathway of their KEGG reaction, so a group may be only a fragment of its pathway. Arrows are two-way because the pipeline did not curate directions.

1. dihydrofolate:NAD+ oxidoreductase, EC 1.5.1.3
   H(+) + NADH(2-) + folate <=> dihydrofolate(2-) + NAD(+)  (intracellular)
   Genes: Psesu_0549

2. 5,6,7,8-tetrahydrofolate:NAD+ oxidoreductase, EC 1.5.1.3
   H(+) + NADH(2-) + dihydrofolate(2-) <=> (6S)-5,6,7,8-tetrahydrofolate + NAD(+)  (intracellular)
   Genes: Psesu_0549

3. 5,6,7,8-tetrahydrofolate:NAD+ oxidoreductase, EC 1.5.1.3
   2 H(+) + 2 NADH(2-) + folate <=> (6S)-5,6,7,8-tetrahydrofolate + 2 NAD(+)  (intracellular)
   Genes: Psesu_0549

4. 5,6,7,8-tetrahydrofolate:NADP+ oxidoreductase, EC 1.5.1.3
   H(+) + dihydrofolate(2-) + NADPH <=> NADP(+) + (6S)-5,6,7,8-tetrahydrofolate  (intracellular)
   Genes: Psesu_0549

5. dihydrofolate:NADP+ oxidoreductase, EC 1.5.1.3
   H(+) + NADPH + folate <=> dihydrofolate(2-) + NADP(+)  (intracellular)
   Genes: Psesu_0549

6. 7,8-dihydropteroate:L-glutamate ligase (ADP-forming), EC 6.3.2.12, 6.3.2.17
   H(+) + dihydrofolate(2-) + ADP + phosphate <=> ATP + L-glutamate + 7,8-dihydropteroate  (intracellular)
   Genes: Psesu_2261

7. 2-amino-4-hydroxy-6-hydroxymethyl-7,8-dihydropteridine-diphosphate:4-aminobenzoate 2-amino-4-hydroxydihydropteridine-6-methenyltransferase, EC 2.5.1.15
   2-Amino-4-hydroxy-6-hydroxymethyl-7,8-dihydropteridine diphosphate + 4-aminobenzoate <=> diphosphate(3-) + 7,8-dihydropteroate  (intracellular)
   Genes: Psesu_0802

8. 2-amino-4-hydroxy-6-hydroxymethyl-7,8-dihydropteridine:4-aminobenzoate 2-amino-4-hydroxydihydropteridine-6-methenyltransferase, EC 2.5.1.15
   H2O + 7,8-dihydropteroate <=> 4-aminobenzoate + 2-amino-6-(hydroxymethyl)-7,8-dihydropteridin-4-ol  (intracellular)
   Genes: Psesu_0802

9. ATP:2-amino-4-hydroxy-6-hydroxymethyl-7,8-dihydropteridine 6'-pyrophosphotransferase, EC 2.7.6.3
   H(+) + 2-Amino-4-hydroxy-6-hydroxymethyl-7,8-dihydropteridine diphosphate + AMP <=> ATP + 2-amino-6-(hydroxymethyl)-7,8-dihydropteridin-4-ol  (intracellular)
   Genes: Psesu_0201 or Psesu_1050

10. 2-amino-4-hydroxy-6-(D-erythro-1,2,3-trihydroxypropyl)-7,8-dihydropteridine glycolaldehyde-lyase, EC 4.1.2.25
   7,8-dihydroneopterin <=> glycolaldehyde + 2-amino-6-(hydroxymethyl)-7,8-dihydropteridin-4-ol  (intracellular)
   Genes: Psesu_0196

11. GTP 8,9-lyase (cyclic pyranopterin monophosphate-forming), EC 4.1.99.18
   H2O + GTP <=> diphosphate(3-) + cyclic pyranopterin monophosphate hydrate  (intracellular)
   Genes: Psesu_2023 or Psesu_2024

12. R09395
   cyclic pyranopterin monophosphate hydrate + 2 a sulfur acceptor <=> Molybdopterin  (intracellular)
   Genes: Psesu_2021 or Psesu_2022

13. Tetrahydrofolyl-[Glu](n):L-glutamate gamma-ligase (ADP-forming), EC 6.3.2.17
   Tetrahydrofolyl-[Glu](n) + ATP + L-glutamate <=> Tetrahydrofolyl-[Glu](n) + ADP + phosphate  (intracellular)
   Genes: Psesu_2261

14. Tetrahydrofolate:L-glutamate gamma-ligase (ADP-forming), EC 6.3.2.17
   ATP + (6S)-5,6,7,8-tetrahydrofolate + L-glutamate <=> a tetrahydrofolate-glutamate + ADP + phosphate  (intracellular)
   Genes: Psesu_2261

15. 5,6,7,8-tetrahydrofolate:NADP+ oxidoreductase, EC 1.5.1.3
   2 H(+) + 2 NADPH + folate <=> 2 NADP(+) + (6S)-5,6,7,8-tetrahydrofolate  (intracellular)
   Genes: Psesu_0549

16. 7-aminomethyl-7-carbaguanine:NADP+ oxidoreductase, EC 1.7.1.13
   3 H(+) + 7-cyano-7-deazaguanine + 2 NADPH <=> 7-ammoniomethyl-7-deazaguanine + 2 NADP(+)  (intracellular)
   Genes: Psesu_0048

17. GTP 8,9-hydrolase, EC 3.5.4.16
   H(+) + H2O + GTP <=> Formamidopyrimidine nucleoside triphosphate  (intracellular)
   Genes: Psesu_3027

18. formamidopyrimidine nucleoside triphosphate amidohydrolase, EC 3.5.4.16
   H2O + Formamidopyrimidine nucleoside triphosphate <=> 2 H(+) + formate + triaminopyrimidine triphosphate  (intracellular)
   Genes: Psesu_3027

19. 2,5-Diaminopyrimidine nucleoside triphosphate mutase, EC 3.5.4.16
   H(+) + triaminopyrimidine triphosphate <=> 2,5-Diamino-6-(5'-triphosphoryl-3',4'-trihydroxy-2'-oxopentyl)- amino-4-oxopyrimidine  (intracellular)
   Genes: Psesu_3027

20. 2-Amino-4-hydroxy-6-(erythro-1,2,3-trihydroxypropyl) dihydropteridine triphosphate hydrolase, EC 3.5.4.16
   H(+) + H2O + 7,8-dihydroneopterin 3'-triphosphate(4-) <=> 2,5-Diamino-6-(5'-triphosphoryl-3',4'-trihydroxy-2'-oxopentyl)- amino-4-oxopyrimidine  (intracellular)
   Genes: Psesu_3027

21. 7-carboxy-7-carbaguanine:ammonia ligase (ADP-forming), EC 6.3.4.20
   H(+) + H2O + 7-cyano-7-deazaguanine + ADP + phosphate <=> NH4(+) + ATP + 7-carboxy-7-deazaguanine  (intracellular)
   Genes: Psesu_0678

22. 6-carboxy-5,6,7,8-tetrahydropterin ammonia-lyase, EC 4.3.99.3
   H(+) + 6-carboxy-5,6,7,8-tetrahydropterin <=> NH4(+) + 7-carboxy-7-deazaguanine  (intracellular)
   Genes: Psesu_0677

23. 2-Amino-4-hydroxy-6-(erythro-1,2,3-trihydroxypropyl) dihydropteridine triphosphate phosphohydrolase (alkaline optimum), EC 3.1.3.1
   3 H2O + 7,8-dihydroneopterin 3'-triphosphate(4-) <=> 2 H(+) + 3 phosphate + 7,8-dihydroneopterin  (intracellular)
   Genes: Psesu_0781 or Psesu_1601

24. 2-amino-4-hydroxy-6-(erythro-1,2,3-trihydroxypropyl) dihydropteridine triphosphate lyase, EC 4.2.3.12
   H(+) + triphosphate(4-) + 6-pyruvoyl-5,6,7,8-tetrahydropterin <=> H(+) + 7,8-dihydroneopterin 3'-triphosphate(4-)  (intracellular)
   Genes: Psesu_2471

25. 7,8-dihydroneopterin 3'-triphosphate acetaldehyde-lyase (6-carboxy-5,6,7,8-tetrahydropterin and triphosphate-forming), EC 4.1.2.50
   H(+) + H2O + 7,8-dihydroneopterin 3'-triphosphate(4-) <=> 2 H(+) + 6-carboxy-5,6,7,8-tetrahydropterin + triphosphate(4-) + acetaldehyde  (intracellular)
   Genes: Psesu_2471

Subsystem: Folate biosynthesis